One subsystem of AGORA2 Salmonella enterica subsp enterica serovar Enteritidis str 77 0424, a genome-scale metabolic model of Salmonella enterica subsp enterica serovar Enteritidis str 77 0424, version 2.01: 23 reactions and 19 genes.

reaction | equation | compartment | EC | gene rule | PMID
4-amino-4-deoxychorismate synthase | chorismate + L-glutamine → 4-amino-4-deoxychorismate + L-glutamate | cytosol | 2.6.1.85 | 891411.3.2189_21.peg or 891411.3.405_22.peg | -
4-aminobenzoate synthase | 4-amino-4-deoxychorismate → 4-Aminobenzoate + H+ + Pyruvate | cytosol | 4.1.3.38 | 891411.3.3502.peg | -
dihydropteroate synthase | 2-Amino-4-hydroxy-6-hydroxymethyl-7,8-dihydropteridine + 4-Aminobenzoate → Dihydropteroate + H2O | cytosol | 2.5.1.15 | SEEE0424_RS45240 | -
dihydrofolate synthase | ATP + Dihydropteroate + L-glutamate → ADP + 7,8-Dihydrofolate + H+ + phosphate | cytosol | 6.3.2.12 | 891411.3.1331_11_19.peg | -
dihydrofolate reductase | 7,8-Dihydrofolate + NADP+ ⇌ Folate + NADPH | cytosol | 1.5.1.3 | SEEE0424_RS28515 | -
Dihydrofolate Reductase | 7,8-Dihydrofolate + H+ + NADPH ⇌ NADP+ + 5,6,7,8-Tetrahydrofolate | cytosol | 1.5.1.3 | 891411.3.999_12.peg | -
TetrahydrofolateL-glutamate gamma-ligase (ADP-forming) | ATP + L-glutamate + 5,6,7,8-Tetrahydrofolate → ADP + H+ + phosphate + Tetrahydrofolyl-[Glu](2) | cytosol | 6.3.2.17 | 891411.3.1331_11_19.peg | -
dihydropteroate synthase | 2-Amino-4-hydroxy-6-hydroxymethyl-7,8-dihydropteridine diphosphate + 4-Aminobenzoate → Dihydropteroate + Diphosphate | cytosol | 2.5.1.15 | 891411.3.4573.peg | -
Folylpolyglutamate Synthetase (10Fthf) | 10-Formyltetrahydrofolate + ATP + 4 L-glutamate → 10-formyltetrahydrofolate-[Glu](5) + ADP + 3 H2O + H+ + phosphate | cytosol | 6.3.2.17 | SEEE0424_RS30100 and SEEE0424_RS30100 | -
Meso-diaminopimelate D-dehydrogenase | meso-2,6-Diaminoheptanedioate + H2O + NADP+ ⇌ H+ + L-2-Amino-6-oxopimelate + NADPH + Ammonium | cytosol | 1.4.1.16 | 891411.3.1336.peg or 891411.3.1337.peg or 891411.3.4282.peg | -
Dihydroneopterin triphosphate pyrophosphatase | 7,8-dihydroneopterin 3-triphosphate(4-) + H2O → Dihydroneopterin monophosphate + H+ + Diphosphate | cytosol | 3.6.1.- | - | -
Dihydroneopterin monophosphate dephosphorylase | Dihydroneopterin monophosphate + H2O → Dihydroneopterin + phosphate | cytosol | 3.6.1.- | - | -
dihydroneopterin aldolase | Dihydroneopterin → 2-Amino-4-hydroxy-6-hydroxymethyl-7,8-dihydropteridine + glycolaldehyde | cytosol | 4.1.2.25 | 891411.3.4490_7.peg | -
2-amino-4-hydroxy-6-hydroxymethyldihydropteridine diphosphokinase | 2-Amino-4-hydroxy-6-hydroxymethyl-7,8-dihydropteridine + ATP → 2-Amino-4-hydroxy-6-hydroxymethyl-7,8-dihydropteridine diphosphate + AMP + H+ | cytosol | 2.7.6.3 | 891411.3.1106.peg | -
5-Formethyltetrahydrofolate Cyclo-Ligase | 5-formyltetrahydrofolate(2-) + ATP → ADP + 5,10-Methenyltetrahydrofolate + phosphate | cytosol | 6.3.3.2 | SEEE0424_RS44110 | -
Methenyltetrahydrofolate Cyclohydrolase | H2O + 5,10-Methenyltetrahydrofolate ⇌ 10-Formyltetrahydrofolate + H+ | cytosol | 3.5.4.9 | SEEE0424_RS35080 and SEEE0424_RS35080 | -
formyltetrahydrofolate deformylase | 10-Formyltetrahydrofolate + H2O → Formate + H+ + 5,6,7,8-Tetrahydrofolate | cytosol | 3.5.1.10 | SEEE0424_RS30655 | -
Methylenetetrahydrofolate Dehydrogenase (NADP) | 5,10-Methylenetetrahydrofolate + NADP+ ⇌ 5,10-Methenyltetrahydrofolate + NADPH | cytosol | 1.5.1.5 | SEEE0424_RS35080 and SEEE0424_RS35080 | -
methylenetetrahydrofolate reductase NADPH2 | 5-Methyltetrahydrofolate + NADP+ ⇌ 2 H+ + 5,10-Methylenetetrahydrofolate + NADPH | cytosol | 1.5.1.20 | SEEE0424_RS41650 | -
GTP 7, 8-8, 9-Dihydrolase | GTP + H2O → Formamidopyrimidine nucleoside triphosphate | cytosol | 3.5.4.16 | SEEE0424_RS38595 | -
Formamidopyrimidine Nucleoside Triphosphate 7, 8-8, 9-Dihydrolase | Formamidopyrimidine nucleoside triphosphate + H2O → 2,5-Diaminopyrimidine nucleoside triphosphate + Formate + H+ | cytosol | 3.5.4.16 | SEEE0424_RS38595 | -
GTP 7, 8-8, 9-Dihydrolase | 2,5-Diaminopyrimidine nucleoside triphosphate → 2,5-Diamino-6-(5-triphosphoryl-3,4-trihydroxy-2-oxopentyl)- amino-4-oxopyrimidine | cytosol | 3.5.4.16 | SEEE0424_RS38595 | -
2-Amino-4-Hydroxy-6- (Erythro-1, 2, 3-Trihydroxypropyl) Dihydropteridine Triphosphate 7, 8-8, 9-Dihydrolase | 7,8-dihydroneopterin 3-triphosphate(4-) + H2O → 2,5-Diamino-6-(5-triphosphoryl-3,4-trihydroxy-2-oxopentyl)- amino-4-oxopyrimidine | cytosol | 3.5.4.16 | SEEE0424_RS38595 | -

Genes: 891411.3.3502.peg, 891411.3.2189_21.peg, 891411.3.405_22.peg, 891411.3.1336.peg, 891411.3.1337.peg, 891411.3.4282.peg, SEEE0424_RS28515, 891411.3.999_12.peg, 891411.3.1331_11_19.peg, 891411.3.4490_7.peg, SEEE0424_RS45240, 891411.3.4573.peg, SEEE0424_RS30100, SEEE0424_RS44110, SEEE0424_RS30655, 891411.3.1106.peg, SEEE0424_RS41650, SEEE0424_RS35080, SEEE0424_RS38595

Subsystem: Folate metabolism